iJS747 (opencobra/m_model_collection): Lipopolysaccharide Biosynthesis / Recycling
Organism: Geobacter sulfurreducens PCA
12 reactions and 9 genes.
The model file names no subsystems; reactions are grouped by the subsystem or pathway that their identifiers have in BiGG, VMH, KEGG or MetaCyc, so a group may be only a fragment of its pathway.

- kdo2lipid4L + myrsACP -> ACP + lipa in the cytoplasm. Endotoxin Synthesis (myristoyl transferase) (EC 2.3.1.243), encoded by GSU3420.
- myrsACP + kdo2lipid4p -> ACP + lipa_cold in the cytoplasm. Endotoxin Synthesis (myristoyl transferase), encoded by GSU3420.
- gmh1p + h + atp -> ppi + adphep-D,D in the cytoplasm. D-glycero-D-manno-hepose 1-phosphate adenyltransferase (EC 2.7.7.70), encoded by GSU2085.
- h2o + pep + ara5p -> pi + kdo8p in the cytoplasm. 2-dehydro-3-deoxy-phosphooctonate aldolase (EC 2.5.1.55), encoded by GSU1894.
- h2o + kdo8p -> pi + kdo in the cytoplasm. 3-deoxy-manno-octulosonate-8-phosphatase (EC 3.1.3.45), encoded by GSU1892.
- lipidA + ckdo -> h + cmp + kdolipid4 in the cytoplasm. 3-deoxy-D-manno-octulosonic acid transferase (EC 2.4.99.12), encoded by GSU2259.
- kdolipid4 + ckdo -> kdo2lipid4 + h + cmp in the cytoplasm. 3-deoxy-D-manno-octulosonic acid transferase (EC 2.4.99.13), encoded by GSU2259.
- s7p <-> gmh7p in the cytoplasm. sedoheptulose 7-phosphate isomerase (EC 5.3.1.28), encoded by GSU2087.
- gmh7p + atp -> h + gmh17bp + adp in the cytoplasm. D-glycero-D-manno-heptose 7-phosphate kinase, encoded by GSU2085.
- h2o + u3aga -> ac + u3hga in the cytoplasm. UDP-3-0-acyl N-acetylglucosamine deacetylase (EC 3.5.1.108), encoded by GSU0731.
- h2o + u23ga -> 2 h + ump + lipidX in the cytoplasm. UDP-sugar hydrolase (EC 3.6.1.54), encoded by GSU2456.
- lipidX + u23ga -> udp + lipidAds + h in the cytoplasm. Lipid A disaccaride synthase (EC 2.4.1.182), encoded by GSU2261.

Genes: GSU3420, GSU2085, GSU1892, GSU1894, GSU2261, GSU2259, GSU2087, GSU0731, GSU2456